Organism: Escherichia coli
Category: Metabolite Pathway / Metabolic

## Description
Phospholipids are membrane components in E. coli. The major phospholipids of E. coli are phosphatidylethanolamine, phosphatidylglycerol, and cardiolipin. All phospholipids contain sn-glycerol-3-phosphate esterified with fatty acids at the sn-1 and sn-2 positions. The reaction starts from a glycerone phosphate (dihydroxyacetone phosphate) produced in glycolysis. The glycerone phosphate is transformed into an sn-glycerol 3-phosphate (glycerol 3 phosphate) by NADPH-driven glycerol-3-phosphate dehydrogenase. sn-Glycerol 3-phosphate is transformed to a 1-acyl-sn-glycerol 3-phosphate (lysophosphatidic acid). This can be achieved by an sn-glycerol-3-phosphate acyltransferase that interacts either with a long-chain acyl-CoA or with an acyl-[acp]. The 1-acyl-sn-glycerol 3-phosphate is transformed into a 1,2-diacyl-sn-glycerol 3-phosphate (phosphatidic acid) through a 1-acylglycerol-3-phosphate O-acyltransferase. This compound is then converted into a CPD-diacylglycerol through a CTP phosphatidate cytididyltransferase. CPD-diacylglycerol can be transformed either into an L-1-phosphatidylserine or an L-1-phosphatidylglycerol-phosphate through a phosphatidylserine synthase or a phosphatidylglycerophosphate synthase, respectively. The L-1-phosphatidylserine transforms into L-1-phosphatidylethanolamine through a phosphatidylserine decarboxylase. On the other hand, L-1-phosphatidylglycerol-phosphate gets transformed into an L-1-phosphatidyl-glycerol through a phosphatidylglycerophosphatase. These 2 products combine to produce a cardiolipin and an ethanolamine. The L-1 phosphatidyl-glycerol can also interact with cardiolipin synthase resulting in a glycerol and a cardiolipin.

## Reactions and transport
1. Dihydroxyacetone phosphate + Hydrogen Ion + NADPH => NADP + Glycerol 3-phosphate; catalysed by glycerol-3-phosphate dehydrogenase (aerobic) (gpsA); EC 1.1.1.94
2. Acyl carrier protein (acpP) + Glycerol 3-phosphate => Acyl carrier protein (acpP) + LPA(18:1(9Z)/0:0); catalysed by Glycerol-3-phosphate acyltransferase (plsB)
3. LPA(18:1(9Z)/0:0) + Stearoyl-CoA => Coenzyme A + DG(19:1(9Z)/18:1(9Z)/0:0); catalysed by 1-acyl-sn-glycerol-3-phosphate acyltransferase (plsC)
4. Cytidine triphosphate + Hydrogen Ion + DG(19:1(9Z)/18:1(9Z)/0:0) => CDP-DG(19:1(9Z)/18:1(9Z)) + Pyrophosphate; catalysed by Phosphatidate cytidylyltransferase (cdsA)
5. CDP-DG(19:1(9Z)/18:1(9Z)) + Glycerol 3-phosphate => Cytidine monophosphate + Hydrogen Ion + PGP(18:1(9Z)/18:1(9Z)); catalysed by CDP-diacylglycerol--glycerol-3-phosphate 3-phosphatidyltransferase (pgsA)
6. CDP-DG(19:1(9Z)/18:1(9Z)) + L-Serine => Cytidine monophosphate + Hydrogen Ion + PS(19:iso/18:1(9Z)); catalysed by CDP-diacylglycerol--serine O-phosphatidyltransferase (pssA)
7. Acyl carrier protein (acpP) + LPA(18:1(9Z)/0:0) => Acyl carrier protein (acpP) + DG(19:1(9Z)/18:1(9Z)/0:0); catalysed by 1-acyl-sn-glycerol-3-phosphate acyltransferase (plsC)
8. Octadecenoyl-CoA (N-C18:1CoA) + Glycerol 3-phosphate => Coenzyme A + LPA(18:1(9Z)/0:0); catalysed by Glycerol-3-phosphate acyltransferase (plsB)
9. Water + PGP(16:0/16:0) => PG(16:0/16:0) + Phosphate; catalysed by phosphatidylglycerophosphatase (pgpB, pgpA)
10. Hydrogen Ion + PS(16:1(9Z)/17:0) => PE(16:1(9Z)/17:0) + Carbon dioxide; catalysed by Phosphatidylserine decarboxylase proenzyme (psd)
11. PG(16:0/16:0) + PE(16:1(9Z)/17:0) => CL(16:1(9Z)/16:0/17:0cycw7c/16:0) + Ethanolamine; catalysed by cardiolipin synthase c (clsC)

## Linked pathways
glycolysis and pyruvate dehydrogenase (SMP00807)

## Proteins
1-acyl-sn-glycerol-3-phosphate acyltransferase (plsC, P26647); Glycerol-3-phosphate dehydrogenase [NAD(P)+] (gpsA, P0A6S7); Phosphatidylglycerophosphatase A (pgpA, P18200); CDP-diacylglycerol--serine O-phosphatidyltransferase (pssA, P23830); Acyl carrier protein (acpP, P0A6A8); Glycerol-3-phosphate acyltransferase (plsB, P0A7A7); CDP-diacylglycerol--glycerol-3-phosphate 3-phosphatidyltransferase (pgsA, P0ABF8); cardiolipin synthase c (clsC, P75919); Phosphatidate cytidylyltransferase (cdsA, P0ABG1); Phosphatidylserine decarboxylase proenzyme (psd, P0A8K1); Phosphatidylglycerophosphatase B (pgpB, P0A924)

## Metabolites
CDP-DG(19:1(9Z)/18:1(9Z)); CL(16:1(9Z)/16:0/17:0cycw7c/16:0); Carbon dioxide; Coenzyme A; Cytidine monophosphate; Cytidine triphosphate; DG(19:1(9Z)/18:1(9Z)/0:0); Dihydroxyacetone phosphate; Ethanolamine; Glycerol 3-phosphate; Hydrogen Ion; L-Serine; LPA(18:1(9Z)/0:0); NADP; NADPH; Octadecenoyl-CoA (N-C18:1CoA); PE(16:1(9Z)/17:0); PG(16:0/16:0); PGP(16:0/16:0); PGP(18:1(9Z)/18:1(9Z)); PS(16:1(9Z)/17:0); PS(19:iso/18:1(9Z)); Phosphate; Pyrophosphate; Stearoyl-CoA; Water

## References
PMID 26443744, PMID 8041620, PMID 9278503, PMID 16738553, PMID 10074094, PMID 6251087, PMID 6997313, PMID 1557036, PMID 2995358, PMID 2002065, PMID 9205837, PMID 3042771, PMID 7610040, PMID 3003065, PMID 8195097, PMID 9097040, PMID 2846511, PMID 8940025

Pathway: Phospholipid Biosynthesis CL(16:1(9Z)/16:0/17:0cycw7/16:0) (SMP0001506, PW001491)